One subsystem of SRR9206082.asm1 (Gibbons-Lab/2021_microbiome_course_data), a genome-scale metabolic model of an organism or community that the file does not name: 5 reactions and 9 genes.
The model file names no subsystems; reactions are grouped by the subsystem or pathway that their identifiers have in BiGG, VMH, KEGG or MetaCyc, so a group may be only a fragment of its pathway.

- Fumarate + Menaquinol 6 → Menaquinone 6 + Succinate in the cytosol. FRD5 (EC 1.3.99.1), no gene assigned. MetaNetX MNXR99640.
- 2-Oxoglutarate + Coenzyme A + Oxidized ferredoxin → H+ + CO2 + Reduced ferredoxin + Succinyl-CoA in the cytosol. 2-oxoglutarate synthase (rev) (EC 1.2.7.3), encoded by k141_910_78 and k141_910_79. MetaNetX MNXR102196.
- ATP + Bicarbonate + Pyruvate → ADP + H+ + Oxaloacetate + Phosphate in the cytosol. Pyruvate carboxylase (EC 6.4.1.1), encoded by k141_514_62 or k141_688_23 or k141_688_24 or k141_996_29 or (k141_688_23 and k141_996_29). Rhea 20844, 20845; KEGG R00344; MetaNetX MNXR102391.
- Dihydrolipoamide + Nicotinamide adenine dinucleotide → H+ + Lipoamide + Nicotinamide adenine dinucleotide - reduced in the cytosol. Pyruvate dehydrogenase (dihydrolipoamide dehydrogenase) reversible (EC 1.8.1.4), encoded by k141_1034_31 or k141_492_18 or k141_533_27. Rhea 33059, 33060; KEGG R01698; MetaNetX MNXR100066.
- 2-Oxoglutarate + H+ + Lipoamide ⇌ CO2 + S Succinyldihydrolipoamide in the cytosol. Oxoglutarate dehydrogenase (lipoamide) (EC 1.2.4.2), no gene assigned. MetaNetX MNXR95657.

Subsystem: TCA cycle